One subsystem of Path2Models BMID000000140494, a genome-scale metabolic model of Marivirga tractuosa (strain ATCC 23168 / DSM 4126 / NBRC 15989 / NCIMB 1408 / VKM B-1430 / H-43): 20 reactions and 31 genes.
The model assigns no subsystems; reactions are grouped by the KEGG pathway of their KEGG reaction, so a group may be only a fragment of its pathway. Arrows are two-way because the pipeline did not curate directions.

reaction | equation | compartment | EC | gene rule | PMID
4-imidazolone-5-propanoate amidohydrolase | H(+) + H2O + 4-Imidazolone-5-propanoate ⇌ H(+) + N-formimidoyl-L-glutamate(1-) | intracellular | 3.5.2.7 | Ftrac_3603 or MetaCyc_GI2X_3652_MONOMER | -
N-Formimino-L-glutamate formiminohydrolase | H2O + N-formimidoyl-L-glutamate(1-) ⇌ formamide + L-glutamate | intracellular | 3.5.3.8 | Ftrac_3602 or MetaCyc_GI2X_2859_MONOMER or MetaCyc_GI2X_3598_MONOMER or MetaCyc_GI2X_3651_MONOMER | -
5-Amino-2-oxopentanoate:2-oxoglutarate aminotransferase | 3-(imidazol-4-yl)-2-oxopropyl phosphate(2-) + L-glutamate ⇌ L-histidinol phosphate(1-) + 2-oxoglutarate | intracellular | 2.6.1.9 | Ftrac_0077 or MetaCyc_GI2X_80_MONOMER | -
R00270 | H(+) + H2O + 4-oxoglutaramate ⇌ H(+) + NH4(+) + 2-oxoglutarate | intracellular | - | - | -
L-histidine ammonia-lyase (urocanate-forming) | NH4(+) + trans-urocanate ⇌ L-histidine zwitterion | intracellular | 4.3.1.3 | Ftrac_1514 or MetaCyc_GI2X_1535_MONOMER | -
L-histidine carboxy-lyase (histamine-forming) | H(+) + L-histidine zwitterion ⇌ CO(2) + histaminium | intracellular | 4.1.1.22, 4.1.1.28 | Ftrac_1992 | -
L-histidinal:NAD+ oxidoreductase | H2O + L-histidinal + NAD(+) ⇌ 2 H(+) + NADH(2-) + L-histidine zwitterion | intracellular | 1.1.1.23 | Ftrac_0078 or MetaCyc_GI2X_81_MONOMER | -
Imidazole acetaldehyde:NAD+ oxidoreductase | 2 H(+) + NADH(2-) + imidazole-4-acetate ⇌ imidazole-4-acetaldehyde + H2O + NAD(+) | intracellular | 1.2.1.3 | Ftrac_0952 or Ftrac_2230 or Ftrac_2443 or MetaCyc_GI2X_969_MONOMER | -
L-Histidinol:NAD+ oxidoreductase | H(+) + NADH(2-) + L-histidinal ⇌ L-histidinol(1+) + NAD(+) | intracellular | 1.1.1.23 | Ftrac_0078 or MetaCyc_GI2X_81_MONOMER | -
L-Histidinol-phosphate phosphohydrolase | L-histidinol(1+) + phosphate ⇌ L-histidinol phosphate(1-) + H2O | intracellular | 3.1.3.15 | Ftrac_1190 or MetaCyc_GI2X_1208_MONOMER | -
R04558 | H(+) + D-erythro-1-(imidazol-4-yl)glycerol 3-phosphate(2-) + 5-amino-1-(5-phospho-D-ribosyl)imidazole-4-carboxamide(2-) + L-glutamate ⇌ 5-[(5-phospho-1-deoxy-D-ribulos-1-ylimino)methylamino]-1-(5-phospho-D-ribosyl)imidazole-4-carboxamide + L-glutamine zwitterion | intracellular | 2.4.2.-, 4.1.3.- | Ftrac_3209 or Ftrac_3207 or MetaCyc_GI2X_3250_MONOMER | -
N-(5'-Phospho-D-ribosylformimino)-5-amino-1- (5''-phospho-D-ribosyl)-4-imidazolecarboxamide ketol-isomerase | 1-(5-phospho-D-ribosyl)-5-[(5-phospho-D-ribosylamino)methylideneamino]imidazole-4-carboxamide(4-) ⇌ 5-[(5-phospho-1-deoxy-D-ribulos-1-ylimino)methylamino]-1-(5-phospho-D-ribosyl)imidazole-4-carboxamide | intracellular | 5.3.1.16 | Ftrac_3208 or MetaCyc_GI2X_3251_MONOMER | -
5-Formiminotetrahydrofolate:L-glutamate N-formiminotransferase | L-glutamate + 5-formimidoyltetrahydrofolate(2-) ⇌ N-formimidoyl-L-glutamate(1-) + (6S)-5,6,7,8-tetrahydrofolate | intracellular | 2.1.2.5, 4.3.1.4 | Ftrac_3602 | -
N-Formyl-L-glutamate amidohydrolase | formate + L-glutamate ⇌ N-formyl-L-glutamate(2-) + H2O | intracellular | 3.5.1.68 | MetaCyc_GI2X_1067_MONOMER | -
4,5-Dihydro-4-oxo-5-imidazolepropanoate hydro-lyase | H(+) + 4-Imidazolone-5-propanoate ⇌ H(+) + H2O + trans-urocanate | intracellular | 4.2.1.49 | Ftrac_0095 or MetaCyc_GI2X_98_MONOMER | -
1-(5-phospho-D-ribosyl)-ATP:diphosphate phospho-alpha-D-ribosyl-transferase | ATP + 5-phosphoribosyl diphosphate ⇌ diphosphate(3-) + 1-(5-phospho-D-ribosyl)-ATP | intracellular | 2.4.2.17 | Ftrac_0079 or MetaCyc_GI2X_82_MONOMER | -
Phosphoribosyl-ATP pyrophosphohydrolase | H(+) + diphosphate(3-) + 1-(5-phosphoribosyl)-5'-AMP ⇌ 1-(5-phospho-D-ribosyl)-ATP + H2O | intracellular | 3.6.1.31 | Ftrac_3210 or MetaCyc_GI2X_3253_MONOMER | -
D-erythro-1-(Imidazol-4-yl)glycerol 3-phosphate hydro-lyase | 3-(imidazol-4-yl)-2-oxopropyl phosphate(2-) + H2O ⇌ D-erythro-1-(imidazol-4-yl)glycerol 3-phosphate(2-) | intracellular | 4.2.1.19 | Ftrac_1190 or MetaCyc_GI2X_1208_MONOMER | -
1-(5-phospho-D-ribosyl)-AMP 1,6-hydrolase | 1-(5-phospho-D-ribosyl)-5-[(5-phospho-D-ribosylamino)methylideneamino]imidazole-4-carboxamide(4-) ⇌ 1-(5-phosphoribosyl)-5'-AMP + H2O | intracellular | 3.5.4.19 | Ftrac_3210 or MetaCyc_GI2X_3253_MONOMER | -
R04282 | H(+) + H2O + 4-Imidazolone-5-propanoate ⇌ H(+) + formyl-isoglutamine | intracellular | - | - | -

Subsystem: Histidine metabolism